BU (cumbof/muODE): muropeptide degradation
Organism: an organism or community that the file does not name
13 reactions and 3 genes.

reaction | equation | compartment | EC | gene rule | PMID
rxn00650_c0: L-cysteinylglycine dipeptidase | H2O + Cys-Gly => Glycine + L-Cysteine | cytosol | 3.4.13.18 | CP102263_1_1537 or CP102263_1_2013 | -
rxn00865_c0: Nalpha-(beta-alanyl)-L-histidine hydrolase | H2O + Carnosine <=> beta-Alanine + L-Histidine | cytosol | 3.4.13.18 | CP102263_1_1537 or CP102263_1_2013 | -
rxn01464_c0: alpha-Aminobutyryl histidine hydrolase | H2O + Homocarnosine <=> GABA + L-Histidine | cytosol | 3.4.13.18 | CP102263_1_1537 or CP102263_1_2013 | -
rxn08100_c0: L-alanyl-gamma-glutamate epimerase | L-alanine-D-glutamate <=> L-alanine-L-glutamate | cytosol | 5.1.1.20 | CP102263_1_3289 | -
rxn08775_c0: L-alanyl-gamma-L-glutamate peptidase | H2O + L-alanine-L-glutamate <=> L-Glutamate + L-Alanine | cytosol | 3.4.13.18 | CP102263_1_1537 or CP102263_1_2013 | -
rxn12633_c0: aminopeptidase | H2O + ala-L-asp-L => L-Aspartate + L-Alanine | cytosol | 3.4.13.18 | CP102263_1_1537 or CP102263_1_2013 | -
rxn12635_c0: aminopeptidase | H2O + Gly-Met => L-Methionine + Glycine | cytosol | 3.4.13.18 | CP102263_1_1537 or CP102263_1_2013 | -
rxn12637_c0: aminopeptidase | H2O + gly-asp-L => L-Aspartate + Glycine | cytosol | 3.4.13.18 | CP102263_1_1537 or CP102263_1_2013 | -
rxn12639_c0: aminopeptidase | H2O + Ala-Gln => L-Glutamine + L-Alanine | cytosol | 3.4.13.18 | CP102263_1_1537 or CP102263_1_2013 | -
rxn12641_c0: aminopeptidase | H2O + L-alanylglycine => L-Alanine + Glycine | cytosol | 3.4.13.18 | CP102263_1_1537 or CP102263_1_2013 | -
rxn12642_c0: aminopeptidase | H2O + Ala-His => L-Alanine + L-Histidine | cytosol | 3.4.13.18 | CP102263_1_1537 or CP102263_1_2013 | -
rxn12643_c0: aminopeptidase | H2O + Ala-Leu => L-Alanine + L-Leucine | cytosol | 3.4.13.18 | CP102263_1_1537 or CP102263_1_2013 | -
rxn12646_c0: aminopeptidase | H2O + Gly-Gln => L-Glutamine + Glycine | cytosol | 3.4.13.18 | CP102263_1_1537 or CP102263_1_2013 | -

Genes: CP102263_1_1537, CP102263_1_2013, CP102263_1_3289